Glutamate metabolism in an organism or community that the file does not name
Subsystem of bg11-EX_photon_e:478.046-treatment_9h_43.5Context_Model (extrevaro/e-merlin), a genome-scale metabolic model of an organism or community that the file does not name. It holds 3 reactions and 5 genes.
The model file names no subsystems; reactions are grouped by the subsystem or pathway that their identifiers have in BiGG, VMH, KEGG or MetaCyc, so a group may be only a fragment of its pathway.

reaction | equation | compartment | EC | gene rule | PMID
GLUDC: Glutamate Decarboxylase | H+ + L-Glutamate → CO2 + 4-Aminobutanoate | cytosol | 4.1.1.15 | SGL_RS04385 | -
GLUSx: Glutamate synthase  NADH2 | H+ + Nicotinamide adenine dinucleotide - reduced + 2-Oxoglutarate + L-Glutamine → Nicotinamide adenine dinucleotide + 2 L-Glutamate | cytosol | 1.4.1.14 | SGL_RS02895 and SGL_RS04160 | -
GLNS: Glutamine synthetase | ATP C10H12N5O13P3 + L-Glutamate + Ammonium → ADP C10H12N5O10P2 + H+ + Phosphate + L-Glutamine | cytosol | 6.3.1.2 | SGL_RS04340 or SGL_RS11925 | -